One subsystem of Published model iSB619, a genome-scale metabolic model of Staphylococcus aureus subsp. aureus N315: 1 reaction and 1 gene.
The model file names no subsystems; reactions are grouped by the subsystem or pathway that their identifiers have in BiGG, VMH, KEGG or MetaCyc, so a group may be only a fragment of its pathway.

1. fatty-acid--CoA ligase (hexadecanoate), EC 6.2.1.3
   ATP + CoA + Hexadecanoate (n-C16:0) <-> AMP + Palmitoyl-CoA (n-C16:0CoA) + Diphosphate  (cytosol)
   Genes: SA0226

Subsystem: Fatty acid activation